modelColonErrors (franciscozorrilla/Chalmers-iGEM2018): Beta oxidation of di-unsaturated fatty acids (n-6) (mitochondrial)
Organism: an organism or community that the file does not name
19 reactions.

reaction | equation | compartment | EC | gene rule | PMID
HMR_3275 | FAD + linoleoyl-CoA → FADH2 + trans,cis,cis-2,9,12-octadecatrienoyl-CoA | mitochondria | 1.3.8.7, 1.3.8.8, 1.3.8.9 | - | -
HMR_3277 | H2O + trans,cis,cis-2,9,12-octadecatrienoyl-CoA → (3S)-3-hydroxylinoleoyl-CoA | mitochondria | 4.2.1.17 | - | -
HMR_3278 | (3S)-3-hydroxylinoleoyl-CoA + NAD+ → 3-oxolinoleoyl-CoA + H+ + NADH | mitochondria | 1.1.1.35, 1.1.1.211 | - | -
HMR_3279 | 3-oxolinoleoyl-CoA + CoA → acetyl-CoA + cis,cis-palmito-7,10-dienoyl-CoA | mitochondria | 2.3.1.16, 1.1.1.211 | - | -
HMR_3280 | cis,cis-palmito-7,10-dienoyl-CoA + FAD → FADH2 + trans,cis,cis-2,7,10-hexadecatrienoyl-CoA | mitochondria | 1.3.8.7, 1.3.8.8, 1.3.8.9 | - | -
HMR_3281 | H2O + trans,cis,cis-2,7,10-hexadecatrienoyl-CoA → (3S)-3-hydroxy-cis,cis-palmito-7,10-dienoyl-CoA | mitochondria | 4.2.1.17 | - | -
HMR_3282 | (3S)-3-hydroxy-cis,cis-palmito-7,10-dienoyl-CoA + NAD+ → 3-oxo-cis,cis-7,10-hexadecadienoyl-CoA + H+ + NADH | mitochondria | 1.1.1.35, 1.1.1.211 | - | -
HMR_3283 | 3-oxo-cis,cis-7,10-hexadecadienoyl-CoA + CoA → acetyl-CoA + cis,cis-myristo-5,8-dienoyl-CoA | mitochondria | 2.3.1.16, 1.1.1.211 | - | -
HMR_3284 | cis,cis-myristo-5,8-dienoyl-CoA + FAD → FADH2 + trans-2-cis,cis-5,8-tetradecatrienoyl-CoA | mitochondria | 1.3.8.7, 1.3.8.8, 1.3.8.9 | - | -
HMR_3285 | H2O + trans-2-cis,cis-5,8-tetradecatrienoyl-CoA → 3(S)-hydroxy-(5Z,8Z)-tetradecadienoyl-CoA | mitochondria | 4.2.1.17 | - | -
HMR_3286 | 3(S)-hydroxy-(5Z,8Z)-tetradecadienoyl-CoA + NAD+ → 3-oxo-cis,cis-5,8-tetradecadienoyl-CoA + H+ + NADH | mitochondria | 1.1.1.35, 1.1.1.211 | - | -
HMR_3287 | 3-oxo-cis,cis-5,8-tetradecadienoyl-CoA + CoA → acetyl-CoA + cis,cis-3,6-dodecadienoyl-CoA | mitochondria | 2.3.1.16, 1.1.1.211 | - | -
HMR_3288 | cis,cis-3,6-dodecadienoyl-CoA + FAD → FADH2 + trans,cis-lauro-2,6-dienoyl-CoA | mitochondria | 5.3.3.8 | - | -
HMR_3290 | H2O + trans,cis-lauro-2,6-dienoyl-CoA → (3S)-3-hydroxydodec-cis-6-enoyl-CoA | mitochondria | 4.2.1.17 | - | -
HMR_3292 | (3S)-3-hydroxydodec-cis-6-enoyl-CoA + NAD+ → 3-oxolaur-6-cis-enoyl-CoA + H+ + NADH | mitochondria | 1.1.1.35, 1.1.1.211 | - | -
HMR_3293 | 3-oxolaur-6-cis-enoyl-CoA + CoA → 4-cis-decenoyl-CoA + acetyl-CoA | mitochondria | 2.3.1.16, 1.1.1.211 | - | -
HMR_3294 | 4-cis-decenoyl-CoA + FAD → 2-trans-4-cis-decadienoyl-CoA + FADH2 | mitochondria | 1.3.8.7, 1.3.8.8, 1.3.8.9 | - | -
HMR_3296: 2, 4-Dienoyl Coenzyme A Reductase (NADPH) | 2-trans-4-cis-decadienoyl-CoA + NAD+ → H+ + NADH + trans-3-decenoyl-CoA | mitochondria | 1.3.1.34 | - | -
HMR_3298 | (2E)-decenoyl-CoA ⇌ trans-3-decenoyl-CoA | mitochondria | 5.3.3.8 | - | -